Path2Models BMID000000142484: Fatty acid biosynthesis
Organism: Chlamydia trachomatis D/SotonD5
43 reactions and 11 genes.
The model assigns no subsystems; reactions are grouped by the KEGG pathway of their KEGG reaction, so a group may be only a fragment of its pathway. Arrows are two-way because the pipeline did not curate directions.

1. R07765 (MNXR1839_i), EC 1.3.1.93
   H(+) + NADH(2-) + (2E)-Octadecenoyl-[acp] ⇌ Octadecanoyl-[acyl-carrier protein] + NAD(+)  (intracellular)
   Genes: SOTOND5_00106

2. Hexadecanoyl-[acyl-carrier protein]:malonyl-CoA C-acyltransferase(decarboxylating, oxoacyl- and enoyl-reducing) (MNXR1835_i), EC 1.3.1.9, 2.3.1.86
   H(+) + NADH(2-) + trans-Hexadec-2-enoyl-[acp] ⇌ NAD(+) + palmitoyl-[acyl-carrier protein]  (intracellular)
   Genes: SOTOND5_00106

3. R07762 (MNXR36453_i), EC 2.3.1.179, 2.3.1.199, 2.3.1.41
   CO(2) + 3-Oxostearoyl-[acp] + holo-[acyl-carrier protein] ⇌ carboxyacetyl-[acyl-carrier protein] + palmitoyl-[acyl-carrier protein]  (intracellular)
   Genes: SOTOND5_00823

4. Hexadecanoyl-[acyl-carrier protein:malonyl-CoA C-acyltransferase(decarboxylating, oxoacyl- and enoyl-reducing and thioester-hydrolysing) (MNXR1836_i), EC 1.3.1.10, 2.3.1.85
   H(+) + trans-Hexadec-2-enoyl-[acp] + NADPH ⇌ NADP(+) + palmitoyl-[acyl-carrier protein]  (intracellular)
   Genes: SOTOND5_00106

5. R07763 (MNXR192_i), EC 1.1.1.100
   H(+) + 3-Oxostearoyl-[acp] + NADPH ⇌ 3-Hydroxyoctadecanoyl-[acp] + NADP(+)  (intracellular)
   Genes: SOTOND5_00246

6. R07764 (MNXR148_i), EC 4.2.1.134
   H2O + (2E)-Octadecenoyl-[acp] ⇌ 3-Hydroxyoctadecanoyl-[acp]  (intracellular)
   Genes: SOTOND5_00564

7. (3R)-3-Hydroxypalmitoyl-[acyl-carrier-protein]:NADP+ oxidoreductase (MNXR190_i), EC 1.1.1.100, 2.3.1.85, 2.3.1.86
   H(+) + 3-oxopalmitoyl-[acyl-carrier protein] + NADPH ⇌ (3R)-3-Hydroxypalmitoyl-[acyl-carrier protein] + NADP(+)  (intracellular)
   Genes: SOTOND5_00246

8. (3R)-3-Hydroxypalmitoyl-[acyl-carrier-protein] hydro-lyase (MNXR146_i), EC 2.3.1.85, 2.3.1.86, 4.2.1.59, 4.2.1.61
   H2O + trans-Hexadec-2-enoyl-[acp] ⇌ (3R)-3-Hydroxypalmitoyl-[acyl-carrier protein]  (intracellular)
   Genes: SOTOND5_00564

9. (3R)-3-Hydroxytetradecanoyl-[acyl-carrier-protein]:NADP+ oxidoreductase (MNXR188_i), EC 1.1.1.100, 2.3.1.85, 2.3.1.86
   H(+) + 3-Oxotetradecanoyl-[acp] + NADPH ⇌ (3R)-3-Hydroxytetradecanoyl-[acyl-carrier protein] + NADP(+)  (intracellular)
   Genes: SOTOND5_00246

10. (3R)-3-Hydroxypalmitoyl-[acyl-carrier-protein] hydro-lyase (MNXR144_i), EC 2.3.1.85, 2.3.1.86, 4.2.1.59, 4.2.1.61
   H2O + trans-Tetradec-2-enoyl-[acp] ⇌ (3R)-3-Hydroxytetradecanoyl-[acyl-carrier protein]  (intracellular)
   Genes: SOTOND5_00564

11. (3R)-3-Hydroxydodecanoyl-[acyl-carrier-protein]:NADP+ oxidoreductase (MNXR186_i), EC 1.1.1.100, 2.3.1.85, 2.3.1.86
   H(+) + 3-Oxododecanoyl-[acp] + NADPH ⇌ (R)-3-Hydroxydodecanoyl-[acp] + NADP(+)  (intracellular)
   Genes: SOTOND5_00246

12. (3R)-3-Hydroxybutanoyl-[acyl-carrier-protein] hydro-lyase (MNXR142_i), EC 2.3.1.85, 2.3.1.86, 4.2.1.58, 4.2.1.59, 4.2.1.60, 4.2.1.61
   H2O + trans-Dodec-2-enoyl-[acp] ⇌ (R)-3-Hydroxydodecanoyl-[acp]  (intracellular)
   Genes: SOTOND5_00564

13. (3R)-3-Hydroxydecanoyl-[acyl-carrier-protein]:NADP+ oxidoreductase (MNXR185_i), EC 1.1.1.100, 2.3.1.85, 2.3.1.86
   H(+) + 3-Oxodecanoyl-[acp] + NADPH ⇌ (3R)-3-Hydroxydecanoyl-[acyl-carrier protein] + NADP(+)  (intracellular)
   Genes: SOTOND5_00246

14. (3R)-3-Hydroxybutanoyl-[acyl-carrier-protein] hydro-lyase (MNXR141_i), EC 2.3.1.85, 2.3.1.86, 4.2.1.58, 4.2.1.59, 4.2.1.60, 4.2.1.61
   H2O + trans-Dec-2-enoyl-[acp] ⇌ (3R)-3-Hydroxydecanoyl-[acyl-carrier protein]  (intracellular)
   Genes: SOTOND5_00564

15. (3R)-3-Hydroxyoctanoyl-[acyl-carrier-protein]:NADP+ oxidoreductase (MNXR196_i), EC 1.1.1.100, 2.3.1.85, 2.3.1.86
   H(+) + 3-Oxooctanoyl-[acp] + NADPH ⇌ (3R)-3-Hydroxyoctanoyl-[acyl-carrier protein] + NADP(+)  (intracellular)
   Genes: SOTOND5_00246

16. (3R)-3-Hydroxybutanoyl-[acyl-carrier-protein] hydro-lyase (MNXR152_i), EC 2.3.1.85, 2.3.1.86, 4.2.1.58, 4.2.1.59, 4.2.1.61
   H2O + trans-Oct-2-enoyl-[acp] ⇌ (3R)-3-Hydroxyoctanoyl-[acyl-carrier protein]  (intracellular)
   Genes: SOTOND5_00564

17. (3R)-3-Hydroxyhexanoyl-[acyl-carrier-protein]:NADP+ oxidoreductase (MNXR195_i), EC 1.1.1.100, 2.3.1.85, 2.3.1.86
   H(+) + 3-Oxohexanoyl-[acp] + NADPH ⇌ (R)-3-Hydroxyhexanoyl-[acp] + NADP(+)  (intracellular)
   Genes: SOTOND5_00246

18. (3R)-3-Hydroxybutanoyl-[acyl-carrier-protein] hydro-lyase (MNXR151_i), EC 2.3.1.85, 2.3.1.86, 4.2.1.58, 4.2.1.59
   H2O + trans-Hex-2-enoyl-[acp] ⇌ (R)-3-Hydroxyhexanoyl-[acp]  (intracellular)
   Genes: SOTOND5_00564

19. (3R)-3-Hydroxybutanoyl-[acyl-carrier protein]:NADP+ oxidoreductase (MNXR15709_i), EC 1.1.1.100, 2.3.1.85, 2.3.1.86
   H(+) + acetoacetyl-[acyl-carrier protein] + NADPH ⇌ NADP(+) + (3R)-3-Hydroxybutanoyl-[acyl-carrier protein]  (intracellular)
   Genes: SOTOND5_00246

20. (3R)-3-Hydroxybutanoyl-[acyl-carrier-protein] hydro-lyase (MNXR7646_i), EC 4.2.1.58, 4.2.1.59
   H2O + But-2-enoyl-[acyl-carrier protein] ⇌ (3R)-3-Hydroxybutanoyl-[acyl-carrier protein]  (intracellular)
   Genes: SOTOND5_00564

21. Tetradecanoyl-[acyl-carrier protein]:malonyl-CoA C-acyltransferase(decarboxylating, oxoacyl- and enoyl-reducing and thioester-hydrolysing) (MNXR1832_i), EC 1.3.1.10, 2.3.1.85
   H(+) + trans-Tetradec-2-enoyl-[acp] + NADPH ⇌ NADP(+) + myristoyl-[acyl-carrier protein]  (intracellular)
   Genes: SOTOND5_00106

22. Tetradecanoyl-[acyl-carrier protein]:malonyl-[acyl-carrier-protein] C-acyltransferase (decarboxylating) (MNXR36129_i), EC 2.3.1.179, 2.3.1.180, 2.3.1.41, 2.3.1.85, 2.3.1.86
   CO(2) + 3-oxopalmitoyl-[acyl-carrier protein] + holo-[acyl-carrier protein] ⇌ carboxyacetyl-[acyl-carrier protein] + myristoyl-[acyl-carrier protein]  (intracellular)
   Genes: SOTOND5_00823

23. Acyl-[acyl-carrier-protein]:malonyl-[acyl-carrier-protein] C-acyltransferase (decarboxylating) (MNXR36022_i), EC 2.3.1.179, 2.3.1.180, 2.3.1.41, 2.3.1.85, 2.3.1.86
   acetyl-[acyl-carrier protein] + carboxyacetyl-[acyl-carrier protein] ⇌ acetoacetyl-[acyl-carrier protein] + CO(2) + holo-[acyl-carrier protein]  (intracellular)
   Genes: SOTOND5_00248 or SOTOND5_00823

24. acetyl-CoA:[acyl-carrier-protein] S-acetyltransferase (MNXR35617_i), EC 2.3.1.179, 2.3.1.180, 2.3.1.38, 2.3.1.41, 2.3.1.85, 2.3.1.86
   CoA + acetyl-[acyl-carrier protein] ⇌ acetyl-CoA(4-) + holo-[acyl-carrier protein]  (intracellular)
   Genes: SOTOND5_00248 or MetaCyc_GJU4_863_MONOMER

25. dodecanoyl-[acyl-carrier-protein]:malonyl-[acyl-carrier-protein] C-acyltransferase (decarboxylating) (MNXR54913_i), EC 2.3.1.179, 2.3.1.180, 2.3.1.41, 2.3.1.85, 2.3.1.86
   CO(2) + 3-Oxotetradecanoyl-[acp] + holo-[acyl-carrier protein] ⇌ carboxyacetyl-[acyl-carrier protein] + a dodecanoyl-[acp]  (intracellular)
   Genes: SOTOND5_00823

26. Dodecanoyl-[acyl-carrier protein]:malonyl-CoA C-acyltransferase(decarboxylating, oxoacyl- and enoyl-reducing) (MNXR55308_i), EC 1.3.1.9, 2.3.1.86
   H(+) + NADH(2-) + trans-Dodec-2-enoyl-[acp] ⇌ a dodecanoyl-[acp] + NAD(+)  (intracellular)
   Genes: SOTOND5_00106

27. Dodecanoyl-[acyl-carrier protein]: malonyl-CoA C-acyltransferase(decarboxylating, oxoacyl- and enoyl-reducing and thioester-hydrolysing) (MNXR55309_i), EC 1.3.1.10, 2.3.1.85
   H(+) + trans-Dodec-2-enoyl-[acp] + NADPH ⇌ NADP(+) + a dodecanoyl-[acp]  (intracellular)
   Genes: SOTOND5_00106

28. Dodecanoyl-[acyl-carrier-protein] hydrolase (MNXR36855_i), EC 3.1.2.14, 3.1.2.21
   H2O + a dodecanoyl-[acp] ⇌ H(+) + laurate + holo-[acyl-carrier protein]  (intracellular)

29. Decanoyl-[acyl-carrier protein]:malonyl-[acyl-carrier-protein] C-acyltransferase (decarboxylating) (MNXR36128_i), EC 2.3.1.179, 2.3.1.180, 2.3.1.41, 2.3.1.85, 2.3.1.86
   CO(2) + 3-Oxododecanoyl-[acp] + holo-[acyl-carrier protein] ⇌ decanoyl-[acyl-carrier protein] + carboxyacetyl-[acyl-carrier protein]  (intracellular)
   Genes: SOTOND5_00823

30. Decanoyl-[acyl-carrier protein]:malonyl-CoA C-acyltransferase(decarboxylating, oxoacyl- and enoyl-reducing) (MNXR1825_i), EC 1.3.1.9, 2.3.1.86
   H(+) + NADH(2-) + trans-Dec-2-enoyl-[acp] ⇌ decanoyl-[acyl-carrier protein] + NAD(+)  (intracellular)
   Genes: SOTOND5_00106

31. Decanoyl-[acyl-carrier protein]:malonyl-CoA C-acyltransferase(decarboxylating, oxoacyl- and enoyl-reducing and thioester-hydrolysing) (MNXR1826_i), EC 1.3.1.10, 2.3.1.85
   H(+) + trans-Dec-2-enoyl-[acp] + NADPH ⇌ decanoyl-[acyl-carrier protein] + NADP(+)  (intracellular)
   Genes: SOTOND5_00106

32. Octanoyl-[acyl-carrier protein]:malonyl-CoA C-acyltransferase(decarboxylating, oxoacyl- and enoyl-reducing and thioester-hydrolysing) (MNXR1848_i), EC 1.3.1.10, 2.3.1.85
   H(+) + trans-Oct-2-enoyl-[acp] + NADPH ⇌ NADP(+) + octanoyl-[acyl-carrier protein]  (intracellular)
   Genes: SOTOND5_00106

33. Hexanoyl-[acyl-carrier protein]:oxoacyl- and enoyl-reducing and thioester-hydrolysing) (MNXR1846_i), EC 1.3.1.10, 2.3.1.85
   H(+) + trans-Hex-2-enoyl-[acp] + NADPH ⇌ Hexanoyl-[acp] + NADP(+)  (intracellular)
   Genes: SOTOND5_00106

34. hexanoyl-[acyl-carrier protein]:malonyl-[acyl-carrier-protein] C-acyltransferase (decarboxylating) (MNXR36126_i), EC 2.3.1.179, 2.3.1.180, 2.3.1.41, 2.3.1.85, 2.3.1.86
   CO(2) + 3-Oxooctanoyl-[acp] + holo-[acyl-carrier protein] ⇌ carboxyacetyl-[acyl-carrier protein] + Hexanoyl-[acp]  (intracellular)
   Genes: SOTOND5_00823

35. Hexanoyl-[acyl-carrier protein]:malonyl-CoA C-acyltransferase(decarboxylating, oxoacyl- and enoyl-reducing) (MNXR1845_i), EC 1.3.1.9, 2.3.1.86
   H(+) + NADH(2-) + trans-Hex-2-enoyl-[acp] ⇌ Hexanoyl-[acp] + NAD(+)  (intracellular)
   Genes: SOTOND5_00106

36. Tetradecanoyl-[acyl-carrier protein]:malonyl-CoA C-acyltransferase(decarboxylating, oxoacyl- and enoyl-reducing) (MNXR1831_i), EC 1.3.1.9, 2.3.1.86
   H(+) + NADH(2-) + trans-Tetradec-2-enoyl-[acp] ⇌ myristoyl-[acyl-carrier protein] + NAD(+)  (intracellular)
   Genes: SOTOND5_00106

37. Octanoyl-[acyl-carrier protein]:malonyl-CoA C-acyltransferase(decarboxylating, oxoacyl- and enoyl-reducing) (MNXR1847_i), EC 1.3.1.9, 2.3.1.86
   H(+) + NADH(2-) + trans-Oct-2-enoyl-[acp] ⇌ NAD(+) + octanoyl-[acyl-carrier protein]  (intracellular)
   Genes: SOTOND5_00106

38. Butyryl-[acyl-carrier protein]:malonyl-CoA C-acyltransferase(decarboxylating, oxoacyl- and enoyl-reducing) (MNXR1843_i), EC 1.3.1.9, 2.3.1.86
   H(+) + NADH(2-) + But-2-enoyl-[acyl-carrier protein] ⇌ Butyryl-[acp] + NAD(+)  (intracellular)
   Genes: SOTOND5_00106

39. butyryl-[acyl-carrier protein]:malonyl-[acyl-carrier-protein] C-acyltransferase (decarboxylating) (MNXR36125_i), EC 2.3.1.179, 2.3.1.180, 2.3.1.41, 2.3.1.85, 2.3.1.86
   CO(2) + 3-Oxohexanoyl-[acp] + holo-[acyl-carrier protein] ⇌ carboxyacetyl-[acyl-carrier protein] + Butyryl-[acp]  (intracellular)
   Genes: SOTOND5_00823

40. Butyryl-[acyl-carrier protein]:malonyl-CoA C-acyltransferase(decarboxylating, oxoacyl- and enoyl-reducing and thioester-hydrolysing) (MNXR1844_i), EC 1.3.1.10
   H(+) + But-2-enoyl-[acyl-carrier protein] + NADPH ⇌ Butyryl-[acp] + NADP(+)  (intracellular)
   Genes: SOTOND5_00106

41. Octanoyl-[acyl-carrier protein]:malonyl-[acyl-carrier-protein] C-acyltransferase (decarboxylating) (MNXR36127_i), EC 2.3.1.179, 2.3.1.180, 2.3.1.41, 2.3.1.85, 2.3.1.86
   CO(2) + 3-Oxodecanoyl-[acp] + holo-[acyl-carrier protein] ⇌ carboxyacetyl-[acyl-carrier protein] + octanoyl-[acyl-carrier protein]  (intracellular)
   Genes: SOTOND5_00823

42. Malonyl-CoA:[acyl-carrier-protein] S-malonyltransferase (MNXR35619_i), EC 2.3.1.0, 2.3.1.39, 2.3.1.85, 2.3.1.86
   CoA + carboxyacetyl-[acyl-carrier protein] ⇌ malonyl-CoA(5-) + holo-[acyl-carrier protein]  (intracellular)
   Genes: SOTOND5_00247

43. Acetyl-CoA:carbon-dioxide ligase (ADP-forming) (MNXR358_i), EC 6.4.1.2
   H(+) + malonyl-CoA(5-) + ADP + phosphate ⇌ acetyl-CoA(4-) + ATP + bicarbonate  (intracellular)
   Genes: SOTOND5_00125 or SOTOND5_00126 or SOTOND5_00274 or SOTOND5_00302

Genes: SOTOND5_00106, SOTOND5_00564, SOTOND5_00823, SOTOND5_00246, SOTOND5_00248, MetaCyc_GJU4_863_MONOMER, SOTOND5_00247, SOTOND5_00125, SOTOND5_00126, SOTOND5_00274, SOTOND5_00302